One subsystem of allOutput (diCenzo-GC/S_meliloti_pSymA_swapping), a genome-scale metabolic model of an organism or community that the file does not name: 6 reactions and 8 genes.
The model file names no subsystems; reactions are grouped by the subsystem or pathway that their identifiers have in BiGG, VMH, KEGG or MetaCyc, so a group may be only a fragment of its pathway.

1. Propinol adenylate:CoA ligase (AMP-forming), EC 6.2.1.1, 6.2.1.17
   CoA + Propionyladenylate -> AMP + Propionyl-CoA  (cytosol)
   Genes: Annotated_BL225C.CDS.10228 or Annotated_BL225C.CDS.10230 or Annotated_BL225C.CDS.9594

2. Propanoate:CoA ligase (ADP-forming), EC 6.2.1.13
   CoA + ATP + Propionate <-> Phosphate + ADP + Propionyl-CoA  (cytosol)
   Genes: Annotated_BL225C.CDS.10228 or Annotated_BL225C.CDS.10230 or Annotated_BL225C.CDS.9594

3. acetyl-CoA:phosphate acetyltransferase, EC 2.3.1.-, 2.3.1.222, 2.3.1.8
   H+ + Phosphate + Propionyl-CoA <-> CoA + Propionyl phosphate  (cytosol)
   Genes: Annotated_BL225C.CDS.12426 or (Annotated_BL225C.CDS.11280)

4. ATP:acetate phosphotransferase, EC 2.7.2.1, 2.7.2.15
   H+ + ATP + Propionate <-> ADP + Propionyl phosphate  (cytosol)
   Genes: Annotated_BL225C.CDS.12540 or (Annotated_BL225C.CDS.11281)

5. Glycerone-phosphate phospho-lyase, EC 4.2.3.3
   Glycerone-phosphate -> H+ + Phosphate + 2-Oxopropanal  (cytosol)
   Genes: Annotated_BL225C.CDS.10402

6. Propanoate:CoA ligase (AMP-forming), EC 6.2.1.1, 6.2.1.17
   PPi + Propionyladenylate -> H+ + ATP + Propionate  (cytosol)
   Genes: Annotated_BL225C.CDS.10228 or Annotated_BL225C.CDS.10230 or Annotated_BL225C.CDS.9594

Genes: Annotated_BL225C.CDS.10228, Annotated_BL225C.CDS.10230, Annotated_BL225C.CDS.9594, Annotated_BL225C.CDS.12426, Annotated_BL225C.CDS.11280, Annotated_BL225C.CDS.10402, Annotated_BL225C.CDS.12540, Annotated_BL225C.CDS.11281

Subsystem: Propanoate metabolism